Purine metabolism in Pseudomonas fluorescens
Subsystem of Pseudomonas_fluorescens_SBW25_SEED_model (auz107/DS_Lab), a genome-scale metabolic model of Pseudomonas fluorescens. It holds 66 reactions and 53 genes.
The model file names no subsystems; reactions are grouped by the subsystem or pathway that their identifiers have in BiGG, VMH, KEGG or MetaCyc, so a group may be only a fragment of its pathway.

1. ATP:sulfate adenylyltransferase, EC 2.7.7.4
   Sulfate + ATP + H+ <-> PPi + APS  (cytosol_0)
   Genes: kb|g.392.peg.6153 or kb|g.392.peg.6008

2. ATP:adenylylsulfate 3'-phosphotransferase, EC 2.7.1.25
   ATP + APS <-> 3-phosphoadenylylsulfate + ADP  (cytosol_0)
   Genes: kb|g.392.peg.1494 or kb|g.392.peg.6008

3. ATP:GTP 3'-pyrophosphotransferase, EC 2.7.6.5
   ATP + GTP <-> AMP + Guanosine 5'-triphosphate,3'-diphosphate  (cytosol_0)
   Genes: kb|g.392.peg.5316 or kb|g.392.peg.4266

4. Guanosine-3',5'-bis(diphosphate) 3'-pyrophosphohydrolase, EC 3.1.7.2
   Guanosine 3',5'-bis(diphosphate) + H2O -> PPi + GDP  (cytosol_0)
   Genes: kb|g.392.peg.5316

5. Ribonucleotide reductase: ADP, EC 1.17.4.1
   ADP + trdrd -> dADP + trdox + H2O  (cytosol_0)
   Genes: kb|g.392.peg.4988 or kb|g.392.peg.2019 or kb|g.392.peg.4547

6. ATP:nucleoside-diphosphate phosphatransferase, EC 2.7.4.6
   dADP + ATP <-> ADP + dATP  (cytosol_0)
   Genes: kb|g.392.peg.4505

7. ATP:AMP phosphotransferase, EC 2.7.4.3
   ATP + dAMP <-> dADP + ADP  (cytosol_0)
   Genes: kb|g.392.peg.850

8. Allantoate amidinohydrolase, EC 3.5.3.4
   Allantoate + H2O <-> Ureidoglycolate + Urea  (cytosol_0)
   Genes: kb|g.392.peg.3755

9. Urea amidohydrolase, EC 3.5.1.5
   H2O + 2 H+ + Urea -> 2 NH3 + CO2  (cytosol_0)
   Genes: (kb|g.392.peg.6124 and kb|g.392.peg.6135 and kb|g.392.peg.6105 and kb|g.392.peg.6107) or (kb|g.392.peg.6058 and kb|g.392.peg.6020 and kb|g.392.peg.6023)

10. Ureidoglycolate amidohydrolase (decarboxylating), EC 3.5.3.19
   H2O + 2 H+ + Ureidoglycolate -> 2 NH3 + CO2 + Glyoxalate  (cytosol_0)
   Genes: kb|g.392.peg.3139

11. 2'-Deoxyadenosine 5'-monophosphate phosphohydrolase, EC 3.1.3.5
   H2O + dAMP <-> H+ + Phosphate + Deoxyadenosine  (cytosol_0)
   Genes: kb|g.392.peg.1185

12. Deoxyadenosine aminohydrolase, EC 3.5.4.4
   H2O + H+ + Deoxyadenosine -> NH3 + Deoxyinosine  (cytosol_0)
   Genes: kb|g.392.peg.6002

13. Deoxyinosine:orthophosphate ribosyltransferase, EC 2.4.2.4
   Deoxyinosine + H+ + Phosphate <-> HYXN + deoxyribose-1-phosphate  (cytosol_0)
   Genes: kb|g.392.peg.5455

14. IMP:pyrophosphate phosphoribosyltransferase, EC 2.4.2.8
   PRPP + HYXN -> PPi + IMP  (cytosol_0)
   Genes: kb|g.392.peg.930

15. IMP 1,2-hydrolase (decyclizing), EC 3.5.4.10
   H2O + IMP <-> FAICAR  (cytosol_0)
   Genes: kb|g.392.peg.6150 and kb|g.392.peg.6150

16. 10-Formyltetrahydrofolate:5'-phosphoribosyl-5-amino-4-, EC 2.1.2.3
   AICAR + 10-Formyltetrahydrofolate <-> Tetrahydrofolate + FAICAR  (cytosol_0)
   Genes: kb|g.392.peg.6150 and kb|g.392.peg.6150

17. 10-Formyltetrahydrofolate:5'-phosphoribosylglycinamide, EC 2.1.2.2
   GAR + 10-Formyltetrahydrofolate <-> N-Formyl-GAR + H+ + Tetrahydrofolate  (cytosol_0)
   Genes: kb|g.392.peg.4847

18. 5'-Phosphoribosylformylglycinamide:L-glutamine amido-ligase, EC 6.3.5.3
   L-Glutamine + H2O + ATP + N-Formyl-GAR -> L-Glutamate + H+ + Phosphate + 5'-Phosphoribosylformylglycinamidine + ADP  (cytosol_0)
   Genes: unknown gene and kb|g.392.peg.4730 and kb|g.392.peg.4730

19. 2-(Formamido)-N1-(5-phosphoribosyl)acetamidine cyclo-ligase, EC 6.3.3.1
   ATP + 5'-Phosphoribosylformylglycinamidine <-> AIR + ADP + H+ + Phosphate  (cytosol_0)
   Genes: kb|g.392.peg.4967

20. IMP:NAD+ oxidoreductase, EC 1.1.1.205
   NAD + H2O + IMP <-> NADH + H+ + XMP  (cytosol_0)
   Genes: kb|g.392.peg.1947 or kb|g.392.peg.4857

21. Xanthosine-5'-phosphate:L-glutamine amido-ligase (AMP-forming), EC 6.3.5.2
   L-Glutamine + H2O + ATP + XMP -> L-Glutamate + GMP + AMP + PPi + H+  (cytosol_0)
   Genes: kb|g.392.peg.4264

22. ATP:(d)GMP phosphotransferase, EC 2.7.4.8
   GMP + ATP <-> ADP + GDP  (cytosol_0)
   Genes: kb|g.392.peg.1307 or kb|g.392.peg.5698

23. Guanosine 5'-monophosphate phosphohydrolase, EC 3.1.3.5
   GMP + H2O -> Guanosine + H+ + Phosphate  (cytosol_0)
   Genes: kb|g.392.peg.1185

24. guanosine:orthophosphate ribosyltransferase, EC 2.4.2.15
   Guanosine + H+ + Phosphate <-> Guanine + Ribose 1-phosphate  (cytosol_0)
   Genes: kb|g.392.peg.5455

25. Deoxyguanosine:orthophosphate ribosyltransferase, EC 2.4.2.4
   H+ + Deoxyguanosine + Phosphate <-> deoxyribose-1-phosphate + Guanine  (cytosol_0)
   Genes: kb|g.392.peg.5455

26. GMP:pyrophosphate phosphoribosyltransferase, EC 2.4.2.7
   PRPP + Guanine -> GMP + PPi  (cytosol_0)
   Genes: kb|g.392.peg.930

27. Guanosine ribohydrolase, EC 3.2.2.8
   Guanosine + H2O <-> Guanine + D-Ribose  (cytosol_0)
   Genes: kb|g.392.peg.3744

28. Adenosine ribohydrolase, EC 3.2.2.8
   H2O + Adenosine <-> Adenine + D-Ribose  (cytosol_0)
   Genes: kb|g.392.peg.3744

29. Inosine ribohydrolase, EC 3.2.2.8
   Inosine + H2O <-> HYXN + D-Ribose  (cytosol_0)
   Genes: kb|g.392.peg.3744

30. Xanthosine ribohydrolase, EC 3.2.2.8
   Xanthosine + H2O <-> XAN + D-Ribose  (cytosol_0)
   Genes: kb|g.392.peg.3744

31. Xanthosine:orthophosphate ribosyltransferase, EC 2.4.2.1
   Xanthosine + H+ + Phosphate <-> XAN + Ribose 1-phosphate  (cytosol_0)
   Genes: kb|g.392.peg.5455

32. xanthine:NAD+ oxidoreductase, EC 1.1.1.204
   NAD + XAN + H2O -> NADH + H+ + Urate  (cytosol_0)
   Genes: (unknown gene and kb|g.392.peg.4639 and unknown gene) or kb|g.392.peg.4922 or kb|g.392.peg.4482

33. Xanthine:NAD+ oxidoreductase, EC 1.1.1.204
   NAD + H2O + HYXN <-> NADH + XAN + H+  (cytosol_0)
   Genes: kb|g.392.peg.4922 or kb|g.392.peg.4639 or kb|g.392.peg.4482

34. XMP:pyrophosphate phosphoribosyltransferase, EC 2.4.2.22
   PRPP + XAN -> PPi + XMP  (cytosol_0)
   Genes: kb|g.392.peg.930 or kb|g.392.peg.5909

35. Xanthosine 5'-phosphate phosphohydrolase, EC 3.1.3.5
   H2O + XMP -> Xanthosine + H+ + Phosphate  (cytosol_0)
   Genes: kb|g.392.peg.1185

36. Adenosine:orthophosphate ribosyltransferase, EC 2.4.2.1
   H+ + Adenosine + Phosphate <-> Adenine + Ribose 1-phosphate  (cytosol_0)
   Genes: kb|g.392.peg.5455

37. AMP phosphoribohydrolase, EC 3.2.2.4
   AMP + H2O <-> Adenine + ribose-5-phosphate  (cytosol_0)
   Genes: kb|g.392.peg.5624

38. AMP:pyrophosphate phosphoribosyltransferase, EC 2.4.2.7
   PRPP + Adenine -> AMP + PPi  (cytosol_0)
   Genes: kb|g.392.peg.4043

39. Deoxyadenosine:orthophosphate ribosyltransferase, EC 2.4.2.4
   H+ + Phosphate + Deoxyadenosine <-> deoxyribose-1-phosphate + Adenine  (cytosol_0)
   Genes: kb|g.392.peg.5455

40. inosine:orthophosphate ribosyltransferase, EC 2.4.2.15
   Inosine + H+ + Phosphate <-> HYXN + Ribose 1-phosphate  (cytosol_0)
   Genes: kb|g.392.peg.5455

41. Guanine aminohydrolase, EC 3.5.4.3
   H2O + H+ + Guanine -> NH3 + XAN  (cytosol_0)
   Genes: kb|g.392.peg.4120

42. IMP:L-aspartate ligase (GDP-forming), EC 6.3.4.4
   L-Aspartate + GTP + IMP -> Adenylosuccinate + 2 H+ + GDP + Phosphate  (cytosol_0)
   Genes: kb|g.392.peg.5435

43. N6-(1,2-Dicarboxyethyl)AMP AMP-lyase, EC 4.3.2.2
   Adenylosuccinate <-> AMP + Fumarate  (cytosol_0)
   Genes: kb|g.392.peg.3073

44. 1-(5'-Phosphoribosyl)-5-amino-4-(N-succinocarboxamide)-imidazole, EC 4.3.2.2
   SAICAR <-> AICAR + Fumarate  (cytosol_0)
   Genes: kb|g.392.peg.3073

45. Inosine 5'-monophosphate phosphohydrolase, EC 3.1.3.5
   H2O + IMP -> Inosine + H+ + Phosphate  (cytosol_0)
   Genes: kb|g.392.peg.1185

46. 1-(5-Phosphoribosyl)-5-amino-4-carboxyimidazole:L-aspartate ligase, EC 6.3.2.6
   L-Aspartate + 5'-Phosphoribosyl-4-carboxy-5-aminoimidazole + ATP -> SAICAR + ADP + 2 H+ + Phosphate  (cytosol_0)
   Genes: kb|g.392.peg.546

47. P1,P4-Bis(5'-nucleosyl)-tetraphosphate nucleotidebisphosphohydrolase, EC 3.6.1.41
   H2O + AppppA -> 2 ADP  (cytosol_0)
   Genes: kb|g.392.peg.5897

48. ADPribose ribophosphohydrolase, EC 3.6.1.13, 3.6.1.21
   ADPribose + H2O -> AMP + ribose-5-phosphate  (cytosol_0)
   Genes: kb|g.392.peg.5383

49. ATP:nucleoside-diphosphate phosphatransferase, EC 2.7.4.6
   ATP + IDP <-> ITP + ADP  (cytosol_0)
   Genes: kb|g.392.peg.4505

50. 5-Phosphoribosylamine:pyrophosphate phosphoribosyltransferase, EC 2.4.2.14
   PRPP + L-Glutamine + H2O -> L-Glutamate + PPi + 5-Phosphoribosylamine  (cytosol_0)
   Genes: kb|g.392.peg.3379

51. 5-Phospho-D-ribosylamine:glycine ligase (ADP-forming), EC 6.3.4.13
   Glycine + ATP + 5-Phosphoribosylamine -> GAR + ADP + H+ + Phosphate  (cytosol_0)
   Genes: kb|g.392.peg.6118

52. ATP:AMP phosphotransferase, EC 2.7.4.3
   AMP + ATP <-> 2 ADP  (cytosol_0)
   Genes: kb|g.392.peg.850

53. 1-(5-Phospho-D-ribosyl)-5-amino-4-imidazolecarboxylate carboxy-lyase, EC 4.1.1.21
   5'-Phosphoribosyl-4-carboxy-5-aminoimidazole + H+ -> AIR + CO2  (cytosol_0)
   Genes: kb|g.392.peg.5513 or kb|g.392.peg.5322

54. Ribonucleotide reductase: GDP, EC 1.17.4.1
   trdrd + GDP -> trdox + dGDP + H2O  (cytosol_0)
   Genes: kb|g.392.peg.4988 or kb|g.392.peg.2019 or kb|g.392.peg.4547

55. ATP:(d)GMP phosphotransferase, EC 2.7.4.8
   dGMP + ATP <-> dGDP + ADP  (cytosol_0)
   Genes: kb|g.392.peg.1307 or kb|g.392.peg.5698

56. ATP:nucleoside-diphosphate phosphatransferase, EC 2.7.4.6
   dGDP + ATP <-> dGTP + ADP  (cytosol_0)
   Genes: kb|g.392.peg.4505

57. dGTP triphosphohydrolase, EC 3.1.5.1
   H2O + dGTP <-> Triphosphate + H+ + Deoxyguanosine  (cytosol_0)
   Genes: kb|g.392.peg.1181

58. ATP pyrophosphate-lyase (cyclizing), EC 4.6.1.1
   ATP -> PPi + cAMP  (cytosol_0)
   Genes: kb|g.392.peg.5703 or kb|g.392.peg.5211

59. 2'-Deoxyguanosine 5'-monophosphate phosphohydrolase, EC 3.1.3.5
   dGMP + H2O -> H+ + Deoxyguanosine + Phosphate  (cytosol_0)
   Genes: kb|g.392.peg.1185

60. Adenosine 5'-monophosphate phosphohydrolase, EC 3.1.3.5
   AMP + H2O -> H+ + Adenosine + Phosphate  (cytosol_0)
   Genes: kb|g.392.peg.1185

61. Adenosine aminohydrolase, EC 3.5.4.4
   H2O + H+ + Adenosine -> NH3 + Inosine  (cytosol_0)
   Genes: kb|g.392.peg.6002

62. ATP:nucleoside-diphosphate phosphatransferase, EC 2.7.4.6
   ATP + GDP <-> ADP + GTP  (cytosol_0)
   Genes: kb|g.392.peg.4505

63. ATP:carbamate phosphotransferase, EC 2.7.2.2
   NH3 + ATP + CO2 <-> Carbamoylphosphate + ADP + H+  (cytosol_0)
   Genes: kb|g.392.peg.4962

64. ATP phosphohydrolase (protein-secreting), EC 3.6.3.50
   H2O + ATP -> ADP + H+ + Phosphate  (cytosol_0)
   Genes: unknown gene

65. rxn04457
   5-Hydroxy-2-oxo-4-ureido-2,5-dihydro-1H-imidazole-5-carboxylate + H+ -> (R)-Allantoin + CO2  (cytosol_0)
   Genes: unknown gene

66. rxn04456, EC 4.1.1.-
   5-Hydroxy-2-oxo-4-ureido-2,5-dihydro-1H-imidazole-5-carboxylate + H+ -> Allantoin + CO2  (cytosol_0)
   Genes: unknown gene

Genes: kb|g.392.peg.4967, kb|g.392.peg.5455, kb|g.392.peg.3139, kb|g.392.peg.6002, kb|g.392.peg.6153, kb|g.392.peg.6008, kb|g.392.peg.6150, kb|g.392.peg.930, kb|g.392.peg.4505, kb|g.392.peg.5316, kb|g.392.peg.4266, kb|g.392.peg.4988, kb|g.392.peg.2019, kb|g.392.peg.4547, kb|g.392.peg.3755, kb|g.392.peg.850, kb|g.392.peg.1185, kb|g.392.peg.1307, kb|g.392.peg.5698, kb|g.392.peg.3073, kb|g.392.peg.546, kb|g.392.peg.5897, kb|g.392.peg.4639, kb|g.392.peg.4922, kb|g.392.peg.4482, kb|g.392.peg.4730, kb|g.392.peg.3744, kb|g.392.peg.5383, kb|g.392.peg.4264, kb|g.392.peg.3379, kb|g.392.peg.1947, kb|g.392.peg.4857, kb|g.392.peg.5624, kb|g.392.peg.5513, kb|g.392.peg.5322, kb|g.392.peg.4043, kb|g.392.peg.5435, kb|g.392.peg.5703, kb|g.392.peg.5211, kb|g.392.peg.1494, kb|g.392.peg.4847, kb|g.392.peg.4120, kb|g.392.peg.1181, kb|g.392.peg.6118, kb|g.392.peg.5909, kb|g.392.peg.4962, kb|g.392.peg.6124, kb|g.392.peg.6135, kb|g.392.peg.6105, kb|g.392.peg.6107, kb|g.392.peg.6058, kb|g.392.peg.6020, kb|g.392.peg.6023